iMK_draft06 (jdtibochab/sensitivityAnalysis): Arginine and proline metabolism
Organism: an organism or community that the file does not name
6 reactions and 6 genes.
The model file names no subsystems; reactions are grouped by the subsystem or pathway that their identifiers have in BiGG, VMH, KEGG or MetaCyc, so a group may be only a fragment of its pathway.

1. Acetylornithine deacetylase, EC 3.5.1.14, 3.5.1.16
   H2O + N2-Acetyl-L-ornithine => Acetate + Ornithine  (cytosol)
   Genes: CylT018930-RA

2. Glutamate-5-semialdehyde dehydrogenase, glyoxysome, EC 1.2.1.41
   H+ + NADPH + L-Glutamate 5-phosphate => NADP+ + Phosphate + L-Glutamate 5-semialdehyde  (peroxisome/glyoxysome)
   Genes: CylT005359-RA or CylT013070-RA

3. Glutamate-5-semialdehyde dehydrogenase, mitochondria, EC 1.2.1.41
   H+ + NADPH + L-Glutamate 5-phosphate => L-Glutamate 5-semialdehyde + NADP+ + Phosphate  (mitochondria)
   Genes: CylT005359-RA or CylT013070-RA

4. Nitric-oxide synthase, EC 1.14.13.39
   L-Arginine + NADPH + O2 => 2 H+ + L-Citrulline + NADP+ + Nitric oxide  (cytosol)
   Genes: CylT001237-RA or CylT022658-RA or CylT023178-RA

5. L-Arginine,NADPH:oxygen oxidoreductase (N-(omega)-hydroxyarginine-forming), EC 1.14.13.39
   H+ + L-Arginine + NADPH + O2 => H2O + NADP+ + N-(omega)-Hydroxyarginine  (cytosol)
   Genes: CylT001237-RA or CylT022658-RA or CylT023178-RA

6. N-(omega)-Hydroxyarginine,NADPH:oxygen oxidoreductase (nitric-oxide-forming), EC 1.14.13.39
   H+ + NADPH + 2 O2 + 2 N-(omega)-Hydroxyarginine => 2 H2O + 2 L-Citrulline + NADP+ + 2 Nitric oxide  (cytosol)
   Genes: CylT001237-RA or CylT022658-RA or CylT023178-RA

Genes: CylT018930-RA, CylT005359-RA, CylT013070-RA, CylT001237-RA, CylT022658-RA, CylT023178-RA